One subsystem of Path2Models BMID000000140653, a genome-scale metabolic model of Shigella flexneri 2a str. 301: 4 reactions and 4 genes.
The model assigns no subsystems; reactions are grouped by the KEGG pathway of their KEGG reaction, so a group may be only a fragment of its pathway. Arrows are two-way because the pipeline did not curate directions.

1. dienelactone hydrolase, EC 3.1.1.45
   H2O + 3-Chloro-2-methyldienelactone <=> H(+) + 3-chloro-2-methyl-maleylacetate  (intracellular)
   Genes: SF3046 or SF3908

2. dienelactone hydrolase, EC 3.1.1.-, 3.1.1.45
   H2O + 2-chloro-5-methyl-dienelactone <=> H(+) + 2-chloro-5-methyl-maleylacetate  (intracellular)
   Genes: SF3046 or SF3908

3. Toluene,NADPH:oxogen oxidoreductase (3-hydroxylating), EC 1.14.13.-
   H2O + 3-phenylphenol + NADP(+) <=> H(+) + dioxygen + NADPH + toluene  (intracellular)
   Genes: tolQ [SF0560]

4. toluene,NADH:oxygen oxidoreductase (1,2-hydroxylating), EC 1.14.12.11
   H(+) + NADH(2-) + dioxygen + toluene <=> toluene-cis-1,2-dihydrodiol + NAD(+)  (intracellular)
   Genes: hcaC [SF2587]

Subsystem: Toluene degradation